filtered-Reactions.tbl (DriesClose/Validation-PaRMMoSaHN): isoprene biosynthesis II (engineered)
Organism: an organism or community that the file does not name
3 reactions and 2 genes.

1. Acetyl-CoA:acetyl-CoA C-acetyltransferase, EC 2.3.1.16, 2.3.1.9
   2 Acetyl-CoA <-> CoA + Acetoacetyl-CoA  (cytosol)
   Genes: OCPOBL_18985

2. acetyl-CoA:acetoacetyl-CoA C-acetyltransferase (thioester-hydrolysing, carboxymethyl-forming), EC 2.3.3.10, 4.1.3.5
   H2O + Acetyl-CoA + Acetoacetyl-CoA -> H+ + CoA + HMG-CoA  (cytosol)
   Genes: OCPOBL_08945

3. butanoyl-CoA:acetyl-CoA C-butanoyltransferase, EC 2.3.1.9, 2.3.1.16
   Acetyl-CoA + Butyryl-CoA <-> CoA + 3-Oxohexanoyl-CoA  (cytosol)
   Genes: OCPOBL_18985

Genes: OCPOBL_18985, OCPOBL_08945